One subsystem of Path2Models BMID000000140532, a genome-scale metabolic model of Beijerinckia indica subsp. indica (strain ATCC 9039 / DSM 1715 / NCIB 8712): 25 reactions and 32 genes.
The model assigns no subsystems; reactions are grouped by the KEGG pathway of their KEGG reaction, so a group may be only a fragment of its pathway. Arrows are two-way because the pipeline did not curate directions.

1. oxalosuccinate carboxy-lyase (2-oxoglutarate-forming), EC 1.1.1.41, 1.1.1.42, 4.1.1.-
   H(+) + oxalatosuccinate(3-) <=> CO(2) + 2-oxoglutarate  (intracellular)
   Genes: Bind_1133 or Bind_2545

2. R00621, EC 1.2.4.2
   2 H(+) + 2-oxoglutarate + Thiamine diphosphate <=> CO(2) + 3-Carboxy-1-hydroxypropyl-ThPP  (intracellular)
   Genes: Bind_3607 or Bind_1508 or Bind_3608 or Bind_3609

3. R03316, EC 1.2.4.2
   [Dihydrolipoyllysine-residue succinyltransferase] S-succinyldihydrolipoyllysine + Thiamine diphosphate <=> 3-Carboxy-1-hydroxypropyl-ThPP + Enzyme N6-(lipoyl)lysine  (intracellular)
   Genes: Bind_3607 or Bind_1508 or Bind_3608 or Bind_3609

4. R03270, EC 1.2.4.1
   H(+) + [Dihydrolipoyllysine-residue acetyltransferase] S-acetyldihydrolipoyllysine + Thiamine diphosphate <=> 2-Hydroxyethyl-ThPP + Enzyme N6-(lipoyl)lysine  (intracellular)
   Genes: Bind_0120 or Bind_0121 or Bind_1505 or Bind_1506 or Bind_1529 or Bind_0119 or Bind_1507 or Bind_1508 or Bind_3609

5. pyruvate:thiamin diphosphate acetaldehydetransferase (decarboxylating), EC 1.2.4.1, 2.2.1.6, 4.1.1.1
   H(+) + H(+) + pyruvate + Thiamine diphosphate <=> CO(2) + 2-Hydroxyethyl-ThPP  (intracellular)
   Genes: Bind_0120 or Bind_0121 or Bind_1505 or Bind_1506 or Bind_1529 or Bind_1554 or Bind_2419 or Bind_2420 or Bind_0119 or Bind_1507 or Bind_1508 or Bind_3609

6. pyruvate:ferredoxin 2-oxidoreductase (CoA-acetylating), EC 1.2.7.-, 1.2.7.1
   H(+) + CO(2) + reduced ferredoxin + acetyl-CoA(4-) <=> CoA + oxidized ferredoxin + pyruvate  (intracellular)
   Genes: Bind_0119 or Bind_0120 or Bind_0121 or Bind_1505 or Bind_1506 or Bind_1507 or Bind_1508 or Bind_1529 or Bind_3609

7. 2-oxoglutarate:ferredoxin oxidoreductase (decarboxylating), EC 1.2.7.3
   2 H(+) + CO(2) + 2 reduced ferredoxin + succinyl-CoA(5-) <=> CoA + 2 oxidized ferredoxin + 2-oxoglutarate  (intracellular)
   Genes: Bind_1508 or Bind_3607 or Bind_3608 or Bind_3609

8. Isocitrate:NAD+ oxidoreductase (decarboxylating), EC 1.1.1.286, 1.1.1.41
   NAD(+) + isocitrate(3-) <=> NADH(2-) + CO(2) + 2-oxoglutarate  (intracellular)
   Genes: Bind_1133 or Bind_2545

9. ATP:oxaloacetate carboxy-lyase (transphosphorylating;phosphoenolpyruvate-forming), EC 4.1.1.49
   CO(2) + ADP + phosphoenolpyruvate <=> ATP + oxaloacetate  (intracellular)
   Genes: Bind_0138

10. acetyl-CoA:oxaloacetate C-acetyltransferase (thioester-hydrolysing), EC 2.3.3.1, 2.3.3.3, 4.1.3.7
   H2O + acetyl-CoA(4-) + oxaloacetate <=> H(+) + CoA + citrate  (intracellular)
   Genes: Bind_1409 or Bind_2580 or Bind_1188 or Bind_2534

11. citrate hydro-lyase (cis-aconitate-forming), EC 4.2.1.3, 4.2.1.4
   H2O + cis-aconitate(3-) <=> citrate  (intracellular)
   Genes: Bind_0908 or Bind_1181

12. acetyl-CoA:oxaloacetate C-acetyltransferase [(pro-S)-carboxymethyl-forming, ADP-phosphorylating], EC 2.3.3.8, 4.1.3.6
   CoA + citrate + ATP <=> acetyl-CoA(4-) + oxaloacetate + ADP + phosphate  (intracellular)
   Genes: Bind_1409 or Bind_2580 or Bind_1188 or Bind_2534

13. acetyl-CoA:enzyme N6-(dihydrolipoyl)lysine S-acetyltransferase, EC 2.3.1.12
   dihydrolipoylprotein + acetyl-CoA(4-) <=> CoA + [Dihydrolipoyllysine-residue acetyltransferase] S-acetyldihydrolipoyllysine  (intracellular)
   Genes: Bind_0119 or Bind_1507 or Bind_0120 or Bind_0121 or Bind_1505 or Bind_1506 or Bind_1508 or Bind_1529 or Bind_3609

14. (S)-malate:NAD+ oxidoreductase, EC 1.1.1.299, 1.1.1.37, 1.1.1.38
   H(+) + NADH(2-) + oxaloacetate <=> NAD(+) + (S)-malate  (intracellular)
   Genes: Bind_3604

15. (S)-malate hydro-lyase (fumarate-forming), EC 4.2.1.2
   H2O + fumarate(2-) <=> (S)-malate  (intracellular)
   Genes: Bind_2916 or Bind_3242

16. enzyme N6-(dihydrolipoyl)lysine:NAD+ oxidoreductase, EC 1.8.1.4
   H(+) + NADH(2-) + Enzyme N6-(lipoyl)lysine <=> dihydrolipoylprotein + NAD(+)  (intracellular)
   Genes: Bind_1508 or Bind_3609 or Bind_3607 or Bind_3608 or Bind_0119 or Bind_0120 or Bind_0121 or Bind_1505 or Bind_1506 or Bind_1507 or Bind_1529

17. succinyl-CoA:enzyme N6-(dihydrolipoyl)lysine S-succinyltransferase, EC 2.3.1.61
   dihydrolipoylprotein + succinyl-CoA(5-) <=> CoA + [Dihydrolipoyllysine-residue succinyltransferase] S-succinyldihydrolipoyllysine  (intracellular)
   Genes: Bind_3608 or Bind_1508 or Bind_3607 or Bind_3609

18. GTP:oxaloacetate carboxy-lyase (adding GTP;phosphoenolpyruvate-forming), EC 4.1.1.32
   H(+) + oxaloacetate + GTP <=> CO(2) + GDP(2-) + phosphoenolpyruvate  (intracellular)
   Genes: Bind_0138

19. ITP:oxaloacetate carboxy-lyase (adding ITP; phosphoenolpyruvate-forming), EC 4.1.1.32, 4.1.1.49
   H(+) + CO(2) + phosphoenolpyruvate + IDP <=> ITP(3-) + oxaloacetate  (intracellular)
   Genes: Bind_0138

20. Succinate:CoA ligase (IDP-forming), EC 6.2.1.4
   H(+) + phosphate + IDP + succinyl-CoA(5-) <=> CoA + succinate(2-) + ITP(3-)  (intracellular)
   Genes: Bind_3605 or Bind_3606

21. Succinate:CoA ligase (ADP-forming), EC 6.2.1.4, 6.2.1.5
   ADP + phosphate + succinyl-CoA(5-) <=> CoA + succinate(2-) + ATP  (intracellular)
   Genes: Bind_3605 or Bind_3606

22. Succinate:CoA ligase (GDP-forming), EC 6.2.1.4
   H(+) + CoA + succinate(2-) + GTP <=> GDP(2-) + phosphate + succinyl-CoA(5-)  (intracellular)
   Genes: Bind_3605 or Bind_3606

23. Succinate:ubiquinone oxidoreductase, EC 1.3.5.1
   succinate(2-) + Ubiquinone <=> Ubiquinol + fumarate(2-)  (intracellular)
   Genes: Bind_2747 or Bind_2749 or Bind_2750 or Bind_2751

24. Isocitrate:NADP+ oxidoreductase, EC 1.1.1.42
   H(+) + oxalatosuccinate(3-) + NADPH <=> NADP(+) + isocitrate(3-)  (intracellular)
   Genes: Bind_1133 or Bind_2545

25. isocitrate hydro-lyase (cis-aconitate-forming), EC 4.2.1.3
   H2O + cis-aconitate(3-) <=> isocitrate(3-)  (intracellular)
   Genes: Bind_0908 or Bind_1181

Genes: Bind_0120, Bind_0121, Bind_1505, Bind_1506, Bind_1529, Bind_1554, Bind_2419, Bind_2420, Bind_0119, Bind_1507, Bind_1508, Bind_3609, Bind_3607, Bind_3608, Bind_3605, Bind_3606, Bind_1133, Bind_2545, Bind_2916, Bind_3242, Bind_0908, Bind_1181, Bind_1409, Bind_2580, Bind_1188, Bind_2534, Bind_3604, Bind_0138, Bind_2747, Bind_2749, Bind_2750, Bind_2751

Subsystem: Citrate cycle (TCA cycle)